Organism: [Clostridium] citroniae WAL-17108
Category: Metabolite Pathway / Metabolic
Propagated by homology from SMP0246344

## Summary
Benzoate, an environmental pollutant, is utilized by bacteria such as Aromatoleum aromaticum to yield energy and carbon. While the precise transport mechanisms remain under research, it is proposed that benzoate is transported across the cell membrane passively or actively via transport proteins such as permeases and porins. Benzoate is then converted to benzoyl-CoA by benzoate-CoA ligase. Benzoyl-CoA is then used for phenylalanine metabolism and processes e.g., biosynthesis of alkaloids

Pathway: Benzoate degradation II (SMP0515946)